D-Glutamine and D-glutamate metabolism in Corynebacterium diphtheriae bv. mitis
Subsystem of 1806053.29 (emmamglass/PATHGENN), a genome-scale metabolic model of Corynebacterium diphtheriae bv. mitis. It holds 3 reactions and 5 genes.
The model file names no subsystems; reactions are grouped by the subsystem or pathway that their identifiers have in BiGG, VMH, KEGG or MetaCyc, so a group may be only a fragment of its pathway.
The model names genes by KEGG entries, such as cdr:CDHC03_1509. These are probably homologs, not this organism's own genes.

1. UDP-N-acetylmuramate:L-alanine ligase (ADP-forming), EC 6.3.2.8
   UDP-MurNAc + ATP + L-Alanine => UDP-N-acetylmuramoyl-L-alanine + ADP + Phosphate + H+  (cytosol)
   Genes: cdr:CDHC03_1509 or mel:Metbo_2217 or ndk:I601_2734

2. UDP-N-acetylmuramoyl-L-alanine:D-glutamate ligase(ADP-forming), EC 6.3.2.9
   UDP-N-acetylmuramoyl-L-alanine + ATP + D-Glutamate => UDP-N-acetylmuramoyl-L-alanyl-D-glutamate + ADP + Phosphate + H+  (cytosol)
   Genes: cdi:DIP1600

3. Glutamate Racemase, EC 5.1.1.3
   L-Glutamate <=> D-Glutamate  (cytosol)
   Genes: cdi:DIP1853